EMBL GEMs Prevotella brevis ATCC 19188: Central Metabolism
Organism: Prevotella brevis ATCC 19188
4 reactions and 5 genes.
The model file names no subsystems; reactions are grouped by the subsystem or pathway that their identifiers have in BiGG, VMH, KEGG or MetaCyc, so a group may be only a fragment of its pathway.

- Menaquinone 8 [cytosol] + Succinate [cytosol] + 2 H+ [periplasm] → Fumarate [cytosol] + 2 H+ [cytosol] + Menaquinol 8 [cytosol]. Fumarate reductase / succinate dehydrogenase (irreversible) (periplasmic, membrane potential dissipating), encoded by WP_027450874.1 and WP_027456193.1 and WP_044110111.1.
- Butanoyl-CoA ⇌ Isobutyryl-CoA in the cytosol. Isobutyryl-CoA mutase (EC 5.4.99.13), no gene assigned.
- Myo-Inositol + NAD+ → H+ + NADH + 2-Inosose in the cytosol. Inositol 2-dehydrogenase (EC 1.1.1.18), encoded by WP_027449642.1.
- ATP + Phosphate + Pyruvate → AMP + H+ + Phosphoenolpyruvate + Diphosphate in the cytosol. Pyruvate,phosphate dikinase. (EC 2.7.9.1), encoded by WP_027450503.1.